AGORA 1.03 Pediococcus acidilactici DSM 20284: Cell wall biosynthesis
Organism: Pediococcus acidilactici DSM 20284
63 reactions and 26 genes.

1. CDP-glycerol polyglycerophosphate glycerophosphotransferase (CDPGLYCGPT)
   N-Acetyl-beta-D-mannosaminyl-1,4-N-acetyl-D- glucosaminyldiphosphoundecaprenol + 45 CDPglycerol <=> 45 CMP + 45 H+ + Prenol-45n teichoic acid  (cytosol)
   Genes: 862514.3.peg.1031 and 862514.3.peg.524 and 862514.3.peg.525

2. D-alanine-polyphosphoribitol ligase (ALAPGPL)
   45 D-alanine + 45 ATP + Prenol-45n teichoic acid => 45 AMP + 45 H2O + 45 Diphosphate + Prenol-45n teichoic acid-alanine substituted  (cytosol)
   Genes: 862514.3.peg.1015 and 862514.3.peg.1016 and 862514.3.peg.1017 and 862514.3.peg.1018

3. Teichoic acid D-alanine substituted export (TECAAE)
   Peptidoglycan polymer (n-1 subunits) + Prenol-45n teichoic acid-alanine substituted <=> glycerol teichoic acid (n=45), linked, D-ala substituted + Undecaprenyl phosphate  (cytosol)
   Genes: 862514.3.peg.1032 and 862514.3.peg.1033

4. UDP-N-acetylglucosamine:undecaprenylphosphate N-acetylglucosamine -1-phosphate transferase (ACGAMT)
   UDP-N-acetyl-alpha-D-glucosamine(2-) + Undecaprenyl phosphate => UMP + Undecaprenyl diphospho N-acetyl-glucosamine  (cytosol)
   Genes: 862514.3.peg.1686

5. phospho-N-acetylmuramoyl-pentapeptide-transferase (gamma-glutamate) (PAPPT2), EC 2.7.8.13
   UDP-N-acetylmuramoyl-L-alanyl-gamma-D-glutamyl-L-lysyl-D-alanyl-D-alanine + Undecaprenyl phosphate => Undecaprenyl-diphospho-N-acetylmuramoyl-L-alanyl-gamma-D-glutamyl-L-lysyl-D-alanyl-D-alanine + UMP  (cytosol)
   Genes: 862514.3.peg.623

6. UDP-N-acetylglucosamine-N-acetylmuramyl-(pentapeptide)pyrophosphoryl-undecaprenol N-acetylglucosamine transferase (UAGPT2), EC 2.4.1.227
   Undecaprenyl-diphospho-N-acetylmuramoyl-L-alanyl-gamma-D-glutamyl-L-lysyl-D-alanyl-D-alanine + UDP-N-acetyl-alpha-D-glucosamine(2-) => H+ + Undecaprenyl-diphospho-N-acetylmuramoyl-(N-acetylglucosamine)-L-alanyl-gamma-D-glutamyl-L-lysyl-D-alanyl-D-alanine + UDP  (cytosol)
   Genes: 862514.3.peg.621

7. glutamine synthetase (uaaGgla) (GLNSP2), EC 6.3.1.2, 6.3.5.-
   ATP + Ammonium + Undecaprenyl-diphospho-N-acetylmuramoyl-(N-acetylglucosamine)-L-alanyl-gamma-D-glutamyl-L-lysyl-D-alanyl-D-alanine => ADP + H+ + phosphate + Undecaprenyl-diphospho-N-acetylmuramoyl-(N-acetylglucosamine)-L-alanyl-D-isoglutaminyl-L-lysyl-D-alanyl-D-alanine  (cytosol)
   Genes: 862514.3.peg.185

8. phospho-N-acetylmuramoyl-pentapeptide-transferase (meso-2,6-diaminopimelate) (PAPPT3), EC 2.7.8.13
   Undecaprenyl phosphate + UDP-N-acetylmuramoyl-L-alanyl-D-glutamyl-meso-2,6-diaminopimeloyl-D-alanyl-D-alanine => Undecaprenyl-diphospho-N-acetylmuramoyl-L-alanyl-D-glutamyl-meso-2,6-diaminopimeloyl-D-alanyl-D-alanine + UMP  (cytosol)
   Genes: 862514.3.peg.623

9. UDP-N-acetylglucosamine-N-acetylmuramyl-(pentapeptide)pyrophosphoryl-undecaprenol N-acetylglucosamine transferase (UAGPT3), EC 2.4.1.227
   UDP-N-acetyl-alpha-D-glucosamine(2-) + Undecaprenyl-diphospho-N-acetylmuramoyl-L-alanyl-D-glutamyl-meso-2,6-diaminopimeloyl-D-alanyl-D-alanine => H+ + Undecaprenyl-diphospho-N-acetylmuramoyl-(N-acetylglucosamine)-L-ala-D-glu-meso-2,6-diaminopimeloyl-D-ala-D-ala + UDP  (cytosol)
   Genes: 862514.3.peg.621

10. glutamine synthetase (uaagmda) (GLNSP3), EC 6.3.1.2
   ATP + Ammonium + Undecaprenyl-diphospho-N-acetylmuramoyl-(N-acetylglucosamine)-L-ala-D-glu-meso-2,6-diaminopimeloyl-D-ala-D-ala => ADP + H+ + phosphate + Undecaprenyl-diphospho-N-acetylmuramoyl-(N-acetylglucosamine)-L-alanyl-D-glutaminyl-meso-2,6-diaminopimeloyl-D-alanyl-D-alanine  (cytosol)
   Genes: 862514.3.peg.185

11. Peptidoglycan subunit synthesis (PEPGLY)
   Peptidoglycan polymer (n-1 subunits) + H+ + Undecaprenyl-diphospho-N-acetylmuramoyl-(N-acetylglucosamine)-L-ala-D-glu-meso-2,6-diaminopimeloyl-D-ala-D-ala => Peptidoglycan polymer (n subunits) + CO2 + Undecaprenyl diphosphate  (cytosol)
   Genes: 862514.3.peg.117 or 862514.3.peg.366

12. undecaprenyl-diphosphatase (UDCPDP)
   H2O + Undecaprenyl diphosphate => H+ + phosphate + Undecaprenyl phosphate  (cytosol)

13. Teichoic acid glucose substituted export (TECAGE)
   Peptidoglycan polymer (n-1 subunits) + Prenol-45n teichoic acid-glucose substituted <=> glycerol teichoic acid (n=45), linked, glucose substituted + Undecaprenyl phosphate  (cytosol)
   Genes: 862514.3.peg.1032 and 862514.3.peg.1033

14. Teichoic acid unsubstituted export (TECAUE)
   Peptidoglycan polymer (n-1 subunits) + Prenol-45n teichoic acid <=> glycerol teichoic acid (n=45), linked, unsubstituted + Undecaprenyl phosphate  (cytosol)
   Genes: 862514.3.peg.1032 and 862514.3.peg.1033

15. Polyglycerol-phosphate alpha-glucosyltransferase (PGPGT)
   Prenol-45n teichoic acid + 45 UDPglucose <=> 45 H+ + Prenol-45n teichoic acid-glucose substituted + 45 UDP  (cytosol)
   Genes: 862514.3.peg.1491 and 862514.3.peg.1492

16. glucosamine-1-phosphate N-acetyltransferase (G1PACT), EC 2.3.1.157, 2.3.1.4
   Acetyl-CoA + D-Glucosamine 1-phosphate => N-Acetyl-D-glucosamine 1-phosphate + CoA + H+  (cytosol)
   Genes: 862514.3.peg.1818

17. glutamine synthetase (uaaAgld) (GLNSP1), EC 6.3.1.2
   ATP + Ammonium + Undecaprenyl-diphospho-N-acetylmuramoyl-(N-acetylglucosamine)-L-alanyl-D-glutamyl-L-lysyl-D-alanyl-D-alanine => ADP + H+ + phosphate + Undecaprenyl-diphospho-N-acetylmuramoyl-(N-acetylglucosamine)-L-alanyl-D-glutaminyl-L-lysyl-D-alanyl-D-alanine  (cytosol)
   Genes: 862514.3.peg.185

18. Hexadecanoyl(palmitoyl)-glycerol-3-phosphate O-acyltransferase (HDG3PACT)
   Glycerol 3-phosphate + fa6coa,Iso-C16:0 CoA Isohexadecanoyl-CoA <=> 1-hexadecanoyl-sn-glycerol 3-phosphate + CoA  (cytosol)
   Genes: 862514.3.peg.222 and 862514.3.peg.410

19. phosphoglucosamine mutase (PGAMT), EC 5.4.2.10
   D-Glucosamine 1-phosphate <=> D-Glucosamine 6-phosphate  (cytosol)
   Genes: 862514.3.peg.1633 or 862514.3.peg.1663

20. Stearoyl-glycerol-3-phosphate O-acyltransferase (SGAT)
   Glycerol 3-phosphate + Stearoyl-CoA (n-C18:0CoA) => 1-octadecanoyl-sn-glycerol 3-phosphate + CoA  (cytosol)
   Genes: 862514.3.peg.222 and 862514.3.peg.410

21. Tetradecanoyl-CoA(myristoyl)-glycerol-3-phosphate O-acyltransferase (TDG3PACT)
   Glycerol 3-phosphate + Tetradecanoyl-CoA (n-C14:0CoA) <=> 1-tetradecanoyl-sn-glycerol 3-phosphate + CoA  (cytosol)
   Genes: 862514.3.peg.222 and 862514.3.peg.410

22. myristoyl-lipoteichoic acid synthesis (n=24), linked, unsubstituted (TECA1S140)
   24 CDPglycerol + Diglucosyl-1,2 dimyristoylglycerol <=> 24 CMP + 24 H+ + Myristoyllipoteichoic acid (n=24), linked, unsubstituted  (cytosol)
   Genes: 862514.3.peg.1031 or 862514.3.peg.524

23. Myristoyl-lipoteichoic acid synthesis n=24 linked glucose substituted (TECA2S140)
   Myristoyllipoteichoic acid (n=24), linked, unsubstituted + 24 UDPglucose <=> 24 H+ + Myristoyllipoteichoic acid (n=24), linked, glucose substituted + 24 UDP  (cytosol)
   Genes: 862514.3.peg.1491 and 862514.3.peg.1492

24. Myristoyl-lipoteichoic acid synthesis n=24 unlinked D-alanine substituted (TECA3S140)
   24 D-alanine + 24 ATP + Myristoyllipoteichoic acid (n=24), linked, unsubstituted => 24 AMP + 24 H2O + Myristoyllipoteichoic acid (n=24), linked, D-alanine substituted + 24 Diphosphate  (cytosol)
   Genes: 862514.3.peg.1015

25. myristoyl-lipoteichoic acid synthesis (n=24), linked, N-acetylglucosamine substituted (TECA5S140)
   Myristoyllipoteichoic acid (n=24), linked, unsubstituted + 24 UDP-N-acetyl-alpha-D-glucosamine(2-) <=> 24 H+ + Myristoyllipoteichoic acid (n=24), linked, N-acetyl-D-glucosamine + 24 UDP  (cytosol)
   Genes: 862514.3.peg.1686

26. palmitoyl-lipoteichoic acid synthesis (n=24), linked, unsubstituted (TECA1S160)
   24 CDPglycerol + Diglucosyl-1,2 dipalmitoylglycerol <=> 24 CMP + 24 H+ + Palmitoyllipoteichoic acid (n=24), linked, unsubstituted  (cytosol)
   Genes: 862514.3.peg.1031 or 862514.3.peg.524

27. Palmitoyl-lipoteichoic acid synthesis n=24 linked glucose substituted (TECA2S160)
   Palmitoyllipoteichoic acid (n=24), linked, unsubstituted + 24 UDPglucose <=> 24 H+ + Palmitoyllipoteichoic acid (n=24), linked, glucose substituted + 24 UDP  (cytosol)
   Genes: 862514.3.peg.1491 and 862514.3.peg.1492

28. Palmitoyl-lipoteichoic acid synthesis n=24 unlinked D-alanine substituted (TECA3S160)
   24 D-alanine + 24 ATP + Palmitoyllipoteichoic acid (n=24), linked, unsubstituted => 24 AMP + 24 H2O + Palmitoyllipoteichoic acid (n=24), linked, D-alanine substituted + 24 Diphosphate  (cytosol)
   Genes: 862514.3.peg.1015

29. palmitoyl-lipoteichoic acid synthesis (n=24), linked, N-acetylglucosamine substituted (TECA5S160)
   Palmitoyllipoteichoic acid (n=24), linked, unsubstituted + 24 UDP-N-acetyl-alpha-D-glucosamine(2-) <=> 24 H+ + Palmitoyllipoteichoic acid (n=24), linked, N-acetyl-D-glucosamine + 24 UDP  (cytosol)
   Genes: 862514.3.peg.1686

30. stearoyl-lipoteichoic acid synthesis (n=24), linked, unsubstituted (TECA1S180)
   24 CDPglycerol + Diglucosyl-1,2 distearoylglycerol <=> 24 CMP + 24 H+ + Stearoyllipoteichoic acid (n=24), linked, unsubstituted  (cytosol)
   Genes: 862514.3.peg.1031 or 862514.3.peg.524

31. Stearoyl-lipoteichoic acsd synthesis n=24 linked glucose substituted (TECA2S180)
   Stearoyllipoteichoic acid (n=24), linked, unsubstituted + 24 UDPglucose <=> 24 H+ + Stearoyllipoteichoic acid (n=24), linked, glucose substituted + 24 UDP  (cytosol)
   Genes: 862514.3.peg.1491 and 862514.3.peg.1492

32. Stearoyl-lipoteichoic acid synthesis n=24 unlinked D-alanine substituted (TECA3S180)
   24 D-alanine + 24 ATP + Stearoyllipoteichoic acid (n=24), linked, unsubstituted => 24 AMP + 24 H2O + 24 Diphosphate + Stearoyllipoteichoic acid (n=24), linked, D-alanine substituted  (cytosol)
   Genes: 862514.3.peg.1015

33. stearoyl-lipoteichoic acid synthesis (n=24), linked, N-acetylglucosamine substituted (TECA5S180)
   Stearoyllipoteichoic acid (n=24), linked, unsubstituted + 24 UDP-N-acetyl-alpha-D-glucosamine(2-) <=> 24 H+ + Stearoyllipoteichoic acid (n=24), linked, N-acetyl-D-glucosamine + 24 UDP  (cytosol)
   Genes: 862514.3.peg.1686

34. anteisopentadecanoyl-lipoteichoic acid synthesis (n=24), linked, unsubstituted (TECA1SAI15)
   24 CDPglycerol + Diglucosyl-1,2 dianteisopentadecanoylglycerol <=> Anteisopentadecanoyllipoteichoic acid (n=24), linked, unsubstituted + 24 CMP + 24 H+  (cytosol)
   Genes: 862514.3.peg.1031 or 862514.3.peg.524

35. Anteisopentadecanoyl-lipoteichoic acid synthesis n=24 linked glucose substituted (TECA2SAI15)
   Anteisopentadecanoyllipoteichoic acid (n=24), linked, unsubstituted + 24 UDPglucose <=> Anteisopentadecanoyllipoteichoic acid (n=24), linked, glucose substituted + 24 H+ + 24 UDP  (cytosol)
   Genes: 862514.3.peg.1491 and 862514.3.peg.1492

36. Anteisopentadecanoyl-lipoteichoic acid synthesis n=24 unlinked D-alanine substituted (TECA3SAI15)
   Anteisopentadecanoyllipoteichoic acid (n=24), linked, unsubstituted + 24 D-alanine + 24 ATP => Anteisopentadecanoyllipoteichoic acid (n=24), linked, D-alanine substituted + 24 AMP + 24 H2O + 24 Diphosphate  (cytosol)
   Genes: 862514.3.peg.1015

37. anteisopentadecanoyl-lipoteichoic acid synthesis (n=24), linked, N-acetylglucosamine substituted (TECA5SAI15)
   Anteisopentadecanoyllipoteichoic acid (n=24), linked, unsubstituted + 24 UDP-N-acetyl-alpha-D-glucosamine(2-) <=> Anteisopentadecanoyllipoteichoic acid (n=24), linked, N-acetyl-D-glucosamine + 24 H+ + 24 UDP  (cytosol)
   Genes: 862514.3.peg.1686

38. anteisoheptadecanoyl-lipoteichoic acid synthesis (n=24), linked, unsubstituted (TECA1SAI17)
   24 CDPglycerol + Diglucosyl-1,2 dianteisoheptadecanoylglycerol <=> Anteisoheptadecanoyllipoteichoic acid (n=24), linked, unsubstituted + 24 CMP + 24 H+  (cytosol)
   Genes: 862514.3.peg.1031 or 862514.3.peg.524

39. Anteisoheptadecanoyl-lipoteichoic acid synthesis n=24 linked glucose substituted (TECA2SAI17)
   Anteisoheptadecanoyllipoteichoic acid (n=24), linked, unsubstituted + 24 UDPglucose <=> Anteisoheptadecanoyllipoteichoic acid (n=24), linked, glucose substituted + 24 H+ + 24 UDP  (cytosol)
   Genes: 862514.3.peg.1491 and 862514.3.peg.1492

40. Anteisoheptadecanoyl-lipoteichoic acid synthesis n=24 unlinked D-alanine substituted (TECA3SAI17)
   Anteisoheptadecanoyllipoteichoic acid (n=24), linked, unsubstituted + 24 D-alanine + 24 ATP => Anteisoheptadecanoyllipoteichoic acid (n=24), linked, D-alanine substituted + 24 AMP + 24 H2O + 24 Diphosphate  (cytosol)
   Genes: 862514.3.peg.1015

41. anteisoheptadecanoyl-lipoteichoic acid synthesis (n=24), linked, N-acetylglucosamine substituted (TECA5SAI17)
   Anteisoheptadecanoyllipoteichoic acid (n=24), linked, unsubstituted + 24 UDP-N-acetyl-alpha-D-glucosamine(2-) <=> Anteisoheptadecanoyllipoteichoic acid (n=24), linked, N-acetyl-D-glucosamine + 24 H+ + 24 UDP  (cytosol)
   Genes: 862514.3.peg.1686

42. isotetradecanoyl-lipoteichoic acid synthesis (n=24), linked, unsubstituted (TECA1SI14)
   24 CDPglycerol + Diglucosyl-1,2 diisotetradecanoylglycerol <=> 24 CMP + 24 H+ + Isotetradecanoyllipoteichoic acid (n=24), linked, unsubstituted  (cytosol)
   Genes: 862514.3.peg.1031 or 862514.3.peg.524

43. Isotetradecanoyl-lipoteichoic acid synthesis n=24 linked glucose substituted (TECA2SI14)
   Isotetradecanoyllipoteichoic acid (n=24), linked, unsubstituted + 24 UDPglucose <=> 24 H+ + Isotetradecanoyllipoteichoic acid (n=24), linked, glucose substituted + 24 UDP  (cytosol)
   Genes: 862514.3.peg.1491 and 862514.3.peg.1492

44. Isotetradecanoyl-lipoteichoic acid synthesis n=24 unlinked D-alanine substituted (TECA3SI14)
   24 D-alanine + 24 ATP + Isotetradecanoyllipoteichoic acid (n=24), linked, unsubstituted => 24 AMP + 24 H2O + Isotetradecanoyllipoteichoic acid (n=24), linked, D-alanine substituted + 24 Diphosphate  (cytosol)
   Genes: 862514.3.peg.1015

45. isotetradecanoyl-lipoteichoic acid synthesis (n=24), linked, N-acetylglucosamine substituted (TECA5SI14)
   Isotetradecanoyllipoteichoic acid (n=24), linked, unsubstituted + 24 UDP-N-acetyl-alpha-D-glucosamine(2-) <=> 24 H+ + Isotetradecanoyllipoteichoic acid (n=24), linked, N-acetyl-D-glucosamine + 24 UDP  (cytosol)
   Genes: 862514.3.peg.1686

46. isopentadecanoyl-lipoteichoic acid synthesis (n=24), linked, unsubstituted (TECA1SI15)
   24 CDPglycerol + Diglucosyl-1,2 diisopentadecanoylglycerol <=> 24 CMP + 24 H+ + Isopentadecanoyllipoteichoic acid (n=24), linked, unsubstituted  (cytosol)
   Genes: 862514.3.peg.1031 or 862514.3.peg.524

47. Isopentadecanoyl-lipoteichoic acid synthesis n=24 linked glucose substituted (TECA2SI15)
   Isopentadecanoyllipoteichoic acid (n=24), linked, unsubstituted + 24 UDPglucose <=> 24 H+ + Isopentadecanoyllipoteichoic acid (n=24), linked, glucose substituted + 24 UDP  (cytosol)
   Genes: 862514.3.peg.1491 and 862514.3.peg.1492

48. Isopentadecanoyl-lipoteichoic acid synthesis n=24 unlinked D-alanine substituted (TECA3SI15)
   24 D-alanine + 24 ATP + Isopentadecanoyllipoteichoic acid (n=24), linked, unsubstituted => 24 AMP + 24 H2O + Isopentadecanoyllipoteichoic acid (n=24), linked, D-alanine substituted + 24 Diphosphate  (cytosol)
   Genes: 862514.3.peg.1015

49. isopentadecanoyl-lipoteichoic acid synthesis (n=24), linked, N-acetylglucosamine substituted (TECA5SI15)
   Isopentadecanoyllipoteichoic acid (n=24), linked, unsubstituted + 24 UDP-N-acetyl-alpha-D-glucosamine(2-) <=> 24 H+ + Isopentadecanoyllipoteichoic acid (n=24), linked, N-acetyl-D-glucosamine + 24 UDP  (cytosol)
   Genes: 862514.3.peg.1686

50. isohexadecanoyl-lipoteichoic acid synthesis (n=24), linked, unsubstituted (TECA1SI16)
   24 CDPglycerol + Diglucosyl-1,2 diisohexadecanoylglycerol <=> 24 CMP + 24 H+ + Isohexadecanoyllipoteichoic acid (n=24), linked, unsubstituted  (cytosol)
   Genes: 862514.3.peg.1031 or 862514.3.peg.524

51. Isohexadecanoyl-lipoteichoic acid synthesis n=24 linked glucose substituted (TECA2SI16)
   Isohexadecanoyllipoteichoic acid (n=24), linked, unsubstituted + 24 UDPglucose <=> 24 H+ + Isohexadecanoyllipoteichoic acid (n=24), linked, glucose substituted + 24 UDP  (cytosol)
   Genes: 862514.3.peg.1491 and 862514.3.peg.1492

52. Isohexadecanoyl-lipoteichoic acid synthesis n=24 unlinked D-alanine substituted (TECA3SI16)
   24 D-alanine + 24 ATP + Isohexadecanoyllipoteichoic acid (n=24), linked, unsubstituted => 24 AMP + 24 H2O + Isohexadecanoyllipoteichoic acid (n=24), linked, D-alanine substituted + 24 Diphosphate  (cytosol)
   Genes: 862514.3.peg.1015

53. isohexadecanoyl-lipoteichoic acid synthesis (n=24), linked, N-acetylglucosamine substituted (TECA5SI16)
   Isohexadecanoyllipoteichoic acid (n=24), linked, unsubstituted + 24 UDP-N-acetyl-alpha-D-glucosamine(2-) <=> 24 H+ + Isohexadecanoyllipoteichoic acid (n=24), linked, N-acetyl-D-glucosamine + 24 UDP  (cytosol)
   Genes: 862514.3.peg.1686

54. isoheptadecanoyl-lipoteichoic acid synthesis (n=24), linked, unsubstituted (TECA1SI17)
   24 CDPglycerol + Diglucosyl-1,2 diisoheptadecanoylglycerol <=> 24 CMP + 24 H+ + Isoheptadecanoyllipoteichoic acid (n=24), linked, unsubstituted  (cytosol)
   Genes: 862514.3.peg.1031 or 862514.3.peg.524

55. Isoheptadecanoyl-lipoteichoic acid synthesis n=24 linked glucose substituted (TECA2SI17)
   Isoheptadecanoyllipoteichoic acid (n=24), linked, unsubstituted + 24 UDPglucose <=> 24 H+ + Isoheptadecanoyllipoteichoic acid (n=24), linked, glucose substituted + 24 UDP  (cytosol)
   Genes: 862514.3.peg.1491 and 862514.3.peg.1492

56. Isoheptadecanoyl-lipoteichoic acid synthesis n=24 unlinked D-alanine substituted (TECA3SI17)
   24 D-alanine + 24 ATP + Isoheptadecanoyllipoteichoic acid (n=24), linked, unsubstituted => 24 AMP + 24 H2O + Isoheptadecanoyllipoteichoic acid (n=24), linked, D-alanine substituted + 24 Diphosphate  (cytosol)
   Genes: 862514.3.peg.1015

57. isoheptadecanoyl-lipoteichoic acid synthesis (n=24), linked, N-acetylglucosamine substituted (TECA5SI17)
   Isoheptadecanoyllipoteichoic acid (n=24), linked, unsubstituted + 24 UDP-N-acetyl-alpha-D-glucosamine(2-) <=> 24 H+ + Isoheptadecanoyllipoteichoic acid (n=24), linked, N-acetyl-D-glucosamine + 24 UDP  (cytosol)
   Genes: 862514.3.peg.1686

58. UDP-N-acetylenolpyruvoylglucosamine reductase (UAPGR), EC 1.3.1.98
   H+ + NADPH + UDP-N-acetyl-3-O-(1-carboxyvinyl)-D-glucosamine => NADP+ + UDP-N-acetylmuramate  (cytosol)
   Genes: 862514.3.peg.1636

59. UDP-N-acetylmuramoyl-L-alanine synthetase (UAMAS), EC 6.3.2.8
   L-alanine + ATP + UDP-N-acetylmuramate => ADP + H+ + phosphate + UDP-N-acetylmuramoyl-L-alanine  (cytosol)
   Genes: 862514.3.peg.131

60. UDP-N-acetylmuramoyl-L-alanyl-D-glutamate synthetase (UAMAGS), EC 6.3.2.9
   ATP + D-Glutamate + UDP-N-acetylmuramoyl-L-alanine => ADP + H+ + phosphate + UDP-N-acetylmuramoyl-L-alanyl-D-glutamate  (cytosol)
   Genes: 862514.3.peg.622

61. UDP-N-acetylmuramoyl-L-alanyl-D-glutamyl-meso-2,6-diaminopimelate synthetase (UAAGDS), EC 6.3.2.13
   meso-2,6-Diaminoheptanedioate + ATP + UDP-N-acetylmuramoyl-L-alanyl-D-glutamate => ADP + H+ + phosphate + UDP-N-acetylmuramoyl-L-alanyl-D-gamma-glutamyl-meso-2,6-diaminopimelate  (cytosol)

62. UDP-N-acetylmuramoyl-L-alanyl-D-glutamyl-meso-2,6-diaminopimeloyl-D-alanyl-D-alanine synthetase (UGMDDS), EC 6.3.2.10
   D-Alanyl-D-alanine + ATP + UDP-N-acetylmuramoyl-L-alanyl-D-gamma-glutamyl-meso-2,6-diaminopimelate => ADP + H+ + phosphate + UDP-N-acetylmuramoyl-L-alanyl-D-glutamyl-meso-2,6-diaminopimeloyl-D-alanyl-D-alanine  (cytosol)
   Genes: 862514.3.peg.991

63. Undecaprenyl diphosphate synthase (UDCPDPS), EC 2.5.1, 2.5.1.31, 2.5.1.
   Farnesyl diphosphate + 8 Isopentenyl diphosphate => 8 Diphosphate + Undecaprenyl diphosphate  (cytosol)